AGORA2 Bacillus amyloliquefaciens LL3: Pyruvate metabolism
Organism: Bacillus amyloliquefaciens LL3
15 reactions and 21 genes.

1. aldehyde dehydrogenase (aminoacetaldehyde, nad[c]) (AACGLYDH), EC 1.2.1.3
   Aminoacetaldehyde + Water + Nicotinamide adenine dinucleotide <-> Glycine + 2 proton + Nicotinamide adenine dinucleotide - reduced  (cytosol)
   Genes: LL3_RS19620 or LL3_RS09960 or LL3_RS03680

2. acetaldehyde dehydrogenase (acetylating) (ACALD), EC 1.2.1.10
   Acetaldehyde + Coenzyme A + Nicotinamide adenine dinucleotide <-> Acetyl-CoA + proton + Nicotinamide adenine dinucleotide - reduced  (cytosol)

3. Acetyl-CoA:carbon-dioxide ligase (ADP-forming) (ACCOACL), EC 6.4.1.2
   Acetyl-CoA + Carboxybiotin-carboxyl-carrier protein -> Holocarboxylase (biotin covalent bound to Lys residue of apoC) + Malonyl-CoA  (cytosol)
   Genes: (LL3_RS14285 or LL3_RS12300) and (LL3_RS14280 or LL3_RS12300)

4. phosphotransacetylase (PTAr), EC 2.3.1.8
   Acetyl-CoA + hydrogenphosphate <-> Acetyl phosphate + Coenzyme A  (cytosol)
   Genes: LL3_RS18650

5. acetate kinase (ACKr), EC 2.7.2.1
   Acetate + ATP <-> Acetyl phosphate + ADP  (cytosol)
   Genes: LL3_RS14360

6. acylphosphatase (2) (ACYP_2), EC 3.6.1.7
   Acetyl phosphate + Water -> Acetate + proton + hydrogenphosphate  (cytosol)
   Genes: LL3_RS03830

7. 2-Oxogluterate synthase (AKGS), EC 1.2.4.2, 1.8.1.4, 2.3.1.61
   Carbon dioxide + Nicotinamide adenine dinucleotide - reduced + Succinyl-CoA -> 2-Oxoglutarate + Coenzyme A + Nicotinamide adenine dinucleotide  (cytosol)
   Genes: LL3_RS09995 or LL3_RS09990

8. alcohol dehydrogenase (glycerol) (ALCD19), EC 1.1.1.1
   D-Glyceraldehyde + proton + Nicotinamide adenine dinucleotide - reduced <-> Glycerol + Nicotinamide adenine dinucleotide  (cytosol)
   Genes: LL3_RS02570 or LL3_RS02515 or LL3_RS09190

9. alcohol dehydrogenase (butanol) (ALCD4), EC 1.1.1.-
   butanol + Nicotinamide adenine dinucleotide <-> Butanal + proton + Nicotinamide adenine dinucleotide - reduced  (cytosol)
   Genes: (LL3_RS15305 or LL3_RS15310) and unknown gene

10. L-Lactate dehydrogenase, irreversible (L_LACD)
   2 Ferricytochrome c + L-lactate -> 2 Ferrocytochrome C + 2 proton + Pyruvate  (cytosol)
   Genes: LL3_RS01490 or LL3_RS10270

11. pyruvate oxidase (POX), EC 1.2.2.2
   Water + Pyruvate + Ubiquinone-8 -> Acetate + Carbon dioxide + Ubiquinol-8  (cytosol)
   Genes: LL3_RS02085

12. L-Lactate dehydrogenase (ubiquinone) (L_LACD2), EC 1.1.2.3
   L-lactate + Ubiquinone-8 -> Pyruvate + Ubiquinol-8  (cytosol)
   Genes: LL3_RS01490 or LL3_RS10270

13. L-Lactate dehydrogenase (menaquinone) (L_LACD3), EC 1.1.2.3
   L-lactate + Menaquinone 8 -> Menaquinol 8 + Pyruvate  (cytosol)
   Genes: LL3_RS01490 or LL3_RS10270

14. Malic Enzyme (NADP) (ME2), EC 1.1.1.40
   L-malate + Nicotinamide adenine dinucleotide phosphate -> Carbon dioxide + Nicotinamide adenine dinucleotide phosphate - reduced + Pyruvate  (cytosol)
   Genes: LL3_RS14295

15. Methylglyoxal Synthase (MGSA), EC 4.2.3.3
   Dihydroxyacetone phosphate -> methylglyoxal + hydrogenphosphate  (cytosol)
   Genes: LL3_RS11600

Genes: LL3_RS19620, LL3_RS09960, LL3_RS03680, LL3_RS14285, LL3_RS12300, LL3_RS14280, LL3_RS14360, LL3_RS03830, LL3_RS09995, LL3_RS09990, LL3_RS02570, LL3_RS02515, LL3_RS09190, LL3_RS15305, LL3_RS15310, LL3_RS01490, LL3_RS10270, LL3_RS14295, LL3_RS11600, LL3_RS02085, LL3_RS18650